One subsystem of Path2Models BMID000000141876, a genome-scale metabolic model of Mycoplasma agalactiae (strain PG2): 4 reactions and 2 genes.
The model assigns no subsystems; reactions are grouped by the KEGG pathway of their KEGG reaction, so a group may be only a fragment of its pathway. Arrows are two-way because the pipeline did not curate directions.

1. ATP:FMN adenylyltransferase, EC 2.7.7.2
   H(+) + ATP + flavin mononucleotide <=> diphosphate(3-) + FAD  (intracellular)
   Genes: MAG_RS01210

2. ATP:riboflavin 5'-phosphotransferase, EC 2.7.1.26
   H(+) + flavin mononucleotide + ADP <=> riboflavin + ATP  (intracellular)
   Genes: MAG_RS01210

3. CTP:riboflavin 5'-phosphotransferase, EC 2.7.1.161
   H(+) + CDP + flavin mononucleotide <=> riboflavin + CTP(3-)  (intracellular)
   Genes: MAG_RS01210

4. FMNH2:NADP+ oxidoreductase, EC 1.5.1.-, 1.5.1.29, 1.5.1.38, 1.5.1.39
   2 H(+) + flavin mononucleotide + NADPH <=> FMNH2 + NADP(+)  (intracellular)
   Genes: MetaCyc_GC0J_531_MONOMER

Genes: MAG_RS01210, MetaCyc_GC0J_531_MONOMER

Subsystem: Riboflavin metabolism